Tryptophan metabolism in Escherichia coli 4 1 47FAA
Subsystem of AGORA2 Escherichia coli 4 1 47FAA, a genome-scale metabolic model of Escherichia coli 4 1 47FAA, version 2.01. It holds 11 reactions and 14 genes.

reaction | equation | compartment | EC | gene rule | PMID
Acetyl Coenzyme A C-Acetyltransferase | 2 Acetyl-CoA ⇌ Acetoacetyl-CoA + CoA | cytosol | 2.3.1.9 | (HMPREF0986_03792 or HMPREF0986_05136 or HMPREF0986_04876) or (HMPREF0986_03792 or HMPREF0986_01349 or HMPREF0986_05136 or HMPREF0986_04876) | -
anthranilate synthase | chorismate + L-glutamine → anthranilate + L-glutamate + H+ + Pyruvate | cytosol | 4.1.3.27 | 1127356.4.4188_1.peg or 1127356.4.4189_2_5.peg | -
anthranilate phosphoribosyltransferase | anthranilate + 5-Phospho-alpha-D-ribose 1-diphosphate → Diphosphate + N-(5-Phospho-D-ribosyl)anthranilate | cytosol | 2.4.2.18 | 1127356.4.4189_2_5.peg | -
phosphoribosylanthranilate isomerase | N-(5-Phospho-D-ribosyl)anthranilate ⇌ 1-(2-Carboxyphenylamino)-1-deoxy-D-ribulose 5-phosphate | cytosol | 5.3.1.24 | 1127356.4.4190_9_6.peg or 1127356.4.4191_9_6.peg | -
indole-3-glycerol-phosphate synthase | 1-(2-Carboxyphenylamino)-1-deoxy-D-ribulose 5-phosphate + H+ → C-(3-Indolyl)-glycerol 3-phosphate + CO2 + H2O | cytosol | 4.1.1.48 | 1127356.4.4190_9_6.peg or 1127356.4.4191_9_6.peg | -
tryptophan synthase (indoleglycerol phosphate) | C-(3-Indolyl)-glycerol 3-phosphate + L-serine → Glyceraldehyde 3-phosphate + H2O + L-tryptophan | cytosol | 4.2.1.20 | 1127356.4.4192_11.peg or 1127356.4.4193_10.peg | -
(1S,2R)-1-C-(indol-3-yl)glycerol 3-phosphate | C-(3-Indolyl)-glycerol 3-phosphate ⇌ Glyceraldehyde 3-phosphate + Indole | cytosol | 4.2.1.20 | HMPREF0986_04054 and HMPREF0986_04053 | -
tryptophan synthase (indole) | Indole + L-serine → H2O + L-tryptophan | cytosol | 4.2.1.122, 4.2.1.20 | HMPREF0986_04054 and HMPREF0986_04053 | -
Tryptophan 2-monooxygenase | O2 + L-tryptophan → CO2 + H2O + Indole-3-acetamide | cytosol | 1.13.12.3 | - | -
Tryptophanase (L-tryptophan) irreversible | H2O + L-tryptophan → Indole + Ammonium + Pyruvate | cytosol | - | - | -
anthranilate synthase 2 | chorismate + Ammonium → anthranilate + H2O + H+ + Pyruvate | cytosol | 4.1.3.27 | HMPREF0986_04050 and HMPREF0986_04049 | -